Path2Models BMID000000141834: Methane metabolism
Organism: Corynebacterium diphtheriae (strain INCA 402)
26 reactions and 45 genes.
The model assigns no subsystems; reactions are grouped by the KEGG pathway of their KEGG reaction, so a group may be only a fragment of its pathway. Arrows are two-way because the pipeline did not curate directions.

1. D-fructose-1,6-bisphosphate D-glyceraldehyde-3-phosphate-lyase (glycerone-phosphate-forming) (MNXR2184_i), EC 4.1.2.13
   D-fructofuranose 1,6-bisphosphate(4-) ⇌ D-glyceraldehyde 3-phosphate + glycerone phosphate  (intracellular)
   Genes: CDB402_1948 or MetaCyc_GI1X_1995_MONOMER

2. ATP:glycerone phosphotransferase (MNXR1537_i), EC 2.7.1.29
   H(+) + ADP + glycerone phosphate ⇌ ATP + glycerone  (intracellular)
   Genes: CDB402_2194 or CDB402_2195

3. ATP:D-fructose-6-phosphate 1-phosphotransferase (MNXR39694_i), EC 2.7.1.11
   H(+) + D-fructofuranose 1,6-bisphosphate(4-) + ADP ⇌ ATP + beta-D-fructofuranose 6-phosphate(2-)  (intracellular)
   Genes: CDB402_0965 or CDB402_0817 or MetaCyc_GI1X_1374_MONOMER or MetaCyc_GI1X_987_MONOMER

4. D-Fructose-1,6-bisphosphate 1-phosphohydrolase (MNXR39683_i), EC 3.1.3.11
   H2O + D-fructofuranose 1,6-bisphosphate(4-) ⇌ beta-D-fructofuranose 6-phosphate(2-) + phosphate  (intracellular)
   Genes: CDB402_0817 or CDB402_0965 or MetaCyc_GI1X_838_MONOMER

5. (S)-malate:NAD+ oxidoreductase (MNXR3464_i), EC 1.1.1.299, 1.1.1.37, 1.1.1.38
   H(+) + NADH(2-) + oxaloacetate ⇌ NAD(+) + (S)-malate  (intracellular)
   Genes: CDB402_1675 or MetaCyc_GI1X_1707_MONOMER

6. (S)-Malate:CoA ligase (ADP-forming) (MNXR9750_i), EC 6.2.1.9
   CoA + ATP + (S)-malate ⇌ (S)-malyl-CoA + ADP + phosphate  (intracellular)

7. (3S)-3-carboxy-3-hydroxypropanoyl-CoA glyoxylate-lyase (acetyl-CoA-forming) (MNXR7109_i), EC 4.1.3.24
   acetyl-CoA(4-) + glyoxylate ⇌ (S)-malyl-CoA  (intracellular)
   Genes: MetaCyc_GI1X_749_MONOMER

8. 3-Phospho-D-glycerate:NAD+ 2-oxidoreductase (MNXR4184_i), EC 1.1.1.95
   H(+) + NADH(2-) + 3-phospho-hydroxypyruvate ⇌ 3-phospho-D-glycerate + NAD(+)  (intracellular)
   Genes: CDB402_0981 or MetaCyc_GI1X_1003_MONOMER

9. 2-Phospho-D-glycerate 2,3-phosphomutase (MNXR4195_i), EC 5.4.2.1, 5.4.2.4
   3-phospho-D-glycerate ⇌ 2-phospho-D-glycerate  (intracellular)
   Genes: CDB402_0303 or CDB402_1569 or CDB402_1661 or CDB402_2092 or MetaCyc_GI1X_337_MONOMER or MetaCyc_GI1X_2143_MONOMER or MetaCyc_GI1X_316_MONOMER or MetaCyc_GI1X_1599_MONOMER or MetaCyc_GI1X_1693_MONOMER

10. 2-phospho-D-glycerate hydro-lyase (phosphoenolpyruvate-forming) (MNXR1898_i), EC 4.2.1.11
   H2O + phosphoenolpyruvate ⇌ 2-phospho-D-glycerate  (intracellular)
   Genes: CDB402_0796 or MetaCyc_GI1X_816_MONOMER

11. ATP:(R)-glycerate 2-phosphotransferase (MNXR2757_i), EC 2.7.1.165, 2.7.1.31
   H(+) + 2-phospho-D-glycerate + ADP ⇌ D-glycerate + ATP  (intracellular)
   Genes: MetaCyc_GI1X_1484_MONOMER

12. methanol:NAD+ oxidoreductase (MNXR640_i), EC 1.1.1.244
   H(+) + NADH(2-) + formaldehyde ⇌ methanol + NAD(+)  (intracellular)
   Genes: CDB402_0204

13. Methanol:oxygen oxidereductase (MNXR10335_i), EC 1.1.3.13
   hydrogen peroxide + formaldehyde ⇌ methanol + dioxygen  (intracellular)
   Genes: CDB402_0204

14. methanol:ferricytochrome-c oxidoreductase (MNXR14745_i), EC 1.1.2.7
   2 H(+) + 2 ferrocytochrome c + formaldehyde ⇌ methanol + 2 ferricytochrome c  (intracellular)
   Genes: CDB402_0204

15. 3-Phosphoserine:2-oxoglutarate aminotransferase (MNXR32268_i), EC 2.6.1.52
   2-oxoglutarate + O-phospho-L-serine ⇌ 3-phospho-hydroxypyruvate + L-glutamate  (intracellular)
   Genes: CDB402_0694 or MetaCyc_GI1X_712_MONOMER

16. O-phospho-L-serine phosphohydrolase (MNXR4486_i), EC 3.1.3.2, 3.1.3.26, 3.1.3.3, 3.1.3.8
   H2O + O-phospho-L-serine ⇌ L-serine + phosphate  (intracellular)
   Genes: CDB402_1729 or MetaCyc_GI1X_1767_MONOMER

17. 5,10-Methylenetetrahydrofolate:glycine hydroxymethyltransferase (MNXR2619_i), EC 2.1.2.1
   (6R)-5,10-methylenetetrahydrofolate + H2O + glycine ⇌ L-serine + (6S)-5,6,7,8-tetrahydrofolate  (intracellular)
   Genes: CDB402_0811 or MetaCyc_GI1X_832_MONOMER

18. 5,10-methylenetetrahydromethanopterin:glycine hydroxymethyltransferase (MNXR18595_i), EC 2.1.2.-, 2.1.2.1
   H2O + glycine + 5,10-methylenetetrahydromethanopterin(3-) ⇌ L-serine + 5,6,7,8-tetrahydromethanopterin(3-)  (intracellular)
   Genes: CDB402_0811

19. L-Serine:glyoxylate aminotransferase (MNXR5465_i), EC 2.6.1.45
   L-serine + glyoxylate ⇌ glycine + 3-hydroxypyruvate  (intracellular)
   Genes: CDB402_0811

20. acetyl-CoA:phosphate acetyltransferase (MNXR4502_i), EC 2.3.1.8
   CoA + acetyl phosphate(2-) ⇌ acetyl-CoA(4-) + phosphate  (intracellular)
   Genes: CDB402_1910 or MetaCyc_GI1X_1957_MONOMER

21. pyruvate:ferredoxin 2-oxidoreductase (CoA-acetylating) (MNXR56605_i), EC 1.2.7.-, 1.2.7.1
   H(+) + CO(2) + reduced ferredoxin + acetyl-CoA(4-) ⇌ CoA + oxidized ferredoxin + pyruvate  (intracellular)
   Genes: CDB402_0284 or CDB402_0296 or CDB402_0560 or CDB402_1578

22. ATP:pyruvate,water phosphotransferase (MNXR4414_i), EC 2.7.9.2
   H2O + pyruvate + ATP ⇌ 2 H(+) + AMP + phosphoenolpyruvate + phosphate  (intracellular)
   Genes: CDB402_1458

23. phosphate:oxaloacetate carboxy-lyase (adding phosphate;phosphoenolpyruvate-forming) (MNXR4381_i), EC 4.1.1.31
   H(+) + oxaloacetate + phosphate ⇌ CO(2) + H2O + phosphoenolpyruvate  (intracellular)
   Genes: CDB402_0997 or CDB402_2040

24. Acetate:CoA ligase (AMP-forming) (MNXR453_i), EC 6.2.1.1
   diphosphate(3-) + AMP + acetyl-CoA(4-) ⇌ CoA + acetate + ATP  (intracellular)
   Genes: MetaCyc_GI1X_313_MONOMER

25. ATP:acetate phosphotransferase (MNXR390_i), EC 2.7.2.1, 2.7.2.15
   acetyl phosphate(2-) + ADP ⇌ acetate + ATP  (intracellular)
   Genes: CDB402_1909 or MetaCyc_GI1X_1956_MONOMER

26. S-(hydroxymethyl)glutathione synthase (MNXR2064_i), EC 4.4.1.22
   formaldehyde + glutathione ⇌ S-(hydroxymethyl)glutathione(1-)  (intracellular)

Genes: CDB402_1948, MetaCyc_GI1X_1995_MONOMER, CDB402_0796, MetaCyc_GI1X_816_MONOMER, CDB402_0303, CDB402_1569, CDB402_1661, CDB402_2092, MetaCyc_GI1X_337_MONOMER, MetaCyc_GI1X_2143_MONOMER, MetaCyc_GI1X_316_MONOMER, MetaCyc_GI1X_1599_MONOMER, MetaCyc_GI1X_1693_MONOMER, CDB402_0965, CDB402_0817, MetaCyc_GI1X_1374_MONOMER, MetaCyc_GI1X_987_MONOMER, MetaCyc_GI1X_838_MONOMER, CDB402_1675, MetaCyc_GI1X_1707_MONOMER, CDB402_0981, MetaCyc_GI1X_1003_MONOMER, CDB402_0694, MetaCyc_GI1X_712_MONOMER, CDB402_1729, MetaCyc_GI1X_1767_MONOMER, CDB402_0811, MetaCyc_GI1X_832_MONOMER, CDB402_1910, MetaCyc_GI1X_1957_MONOMER, CDB402_1909, MetaCyc_GI1X_1956_MONOMER, CDB402_2194, CDB402_2195, CDB402_0997, CDB402_2040, CDB402_0204, CDB402_0284, CDB402_0296, CDB402_0560, CDB402_1578, CDB402_1458, MetaCyc_GI1X_1484_MONOMER, MetaCyc_GI1X_313_MONOMER, MetaCyc_GI1X_749_MONOMER